One subsystem of CP022561 (sDiegoMart/coralme), a genome-scale metabolic model of an organism or community that the file does not name: 6 reactions and 5 genes.
The model file names no subsystems; reactions are grouped by the subsystem or pathway that their identifiers have in BiGG, VMH, KEGG or MetaCyc, so a group may be only a fragment of its pathway.

- H2O + Acetyl-CoA + Glyoxylate -> H+ + CoA + L-Malate in the cytosol. Malate synthase (EC 2.3.3.9), encoded by G_PA14_06290.
- NAD+ + L-Malate -> NADH + Pyruvate + CO2 in the cytosol. Malic enzyme (NAD) (EC 1.1.1.38, 1.1.1.39, 1.1.1.40), encoded by G_PA14_66680.
- NADP+ + L-Malate -> NADPH + Pyruvate + CO2 in the cytosol. Malic enzyme (NADP) (EC 1.1.1.40), encoded by G_PA14_66680.
- H2O + Diphosphate -> 2 Phosphate + H+ in the cytosol. Inorganic diphosphatase (EC 3.6.1.1), encoded by G_PA14_11690.
- H2O + CO2 + Phosphoenolpyruvate -> Phosphate + H+ + Oxaloacetate in the cytosol. Phosphoenolpyruvate carboxylase (EC 4.1.1.31), encoded by G_PA14_16690.
- ATP + Oxaloacetate -> ADP + CO2 + Phosphoenolpyruvate in the cytosol. Phosphoenolpyruvate carboxykinase (EC 4.1.1.49), encoded by G_PA14_68580.

Genes: G_PA14_06290, G_PA14_11690, G_PA14_16690, G_PA14_68580, G_PA14_66680

Subsystem: Anaplerotic Reactions